Pathway: Biosynthesis of secondary metabolites - Paenisporosarcina antarctica (part 2 of 3)
KEGG pathway panc01110
Organism: Paenisporosarcina antarctica (Prokaryotes > Bacteria > Bacilli > Paenisporosarcina)
The steps and any description are KEGG's general ones. This genome's genes are matched to them by orthology.

Heme biosynthesis, plants and bacteria, glutamate => heme (module M00121, partly present)
Step 9: Protoporphyrinogen IX <=> Protoporphyrin. Protoporphyrinogen IX + 3 Oxygen <=> Protoporphyrin + 3 Hydrogen peroxide (R03222, EC 1.3.3.4). Catalysed by protoporphyrinogen/coproporphyrinogen III oxidase: hemY (E2636_04540), hemY (E2636_16290).
Step 10: Protoporphyrin <=> Heme. Protoporphyrin + Fe2+ <=> Heme + 2 H+ (R00310, EC 4.98.1.1). Catalysed by protoporphyrin/coproporphyrin ferrochelatase: hemH (E2636_04535).

Lysine biosynthesis, DAP aminotransferase pathway, aspartate => lysine (module M00527, partly present)
Step 1: L-Aspartate <=> 4-Phospho-L-aspartate. Reaction R00480 (E2636_06135, E2636_10645, E2636_15065), as in step 1 of module M00018.
Step 2: 4-Phospho-L-aspartate <=> L-Aspartate 4-semialdehyde. Reaction R02291 (E2636_09985), as in step 2 of module M00018.
Step 3: L-Aspartate 4-semialdehyde <=> (2S,4S)-4-Hydroxy-2,3,4,5-tetrahydrodipicolinate. L-Aspartate 4-semialdehyde + Pyruvate <=> (2S,4S)-4-Hydroxy-2,3,4,5-tetrahydrodipicolinate + H2O (R10147, EC 4.3.3.7). Catalysed by 4-hydroxy-tetrahydrodipicolinate synthase: dapA (E2636_09980), dapA (E2636_16965), hpaI (E2636_17250), E2636_18730.
Step 4: (2S,4S)-4-Hydroxy-2,3,4,5-tetrahydrodipicolinate <=> 2,3,4,5-Tetrahydrodipicolinate. 2,3,4,5-Tetrahydrodipicolinate + NAD+ + H2O <=> (2S,4S)-4-Hydroxy-2,3,4,5-tetrahydrodipicolinate + NADH + H+ (R04198, EC 1.17.1.8). Catalysed by 4-hydroxy-tetrahydrodipicolinate reductase: E2636_09340. Alternatively: 2,3,4,5-Tetrahydrodipicolinate + NADP+ + H2O <=> (2S,4S)-4-Hydroxy-2,3,4,5-tetrahydrodipicolinate + NADPH + H+ (R04199, EC 1.17.1.8). Catalysed by 4-hydroxy-tetrahydrodipicolinate reductase: E2636_09340.
Step 5: 2,3,4,5-Tetrahydrodipicolinate <=> LL-2,6-Diaminoheptanedioate. Reaction R07613. No gene is listed for this step.
Step 6: LL-2,6-Diaminoheptanedioate <=> meso-2,6-Diaminoheptanedioate (R02735, EC 5.1.1.7). Catalysed by diaminopimelate epimerase: dapF (E2636_08500).
Step 7: meso-2,6-Diaminoheptanedioate <=> L-Lysine. meso-2,6-Diaminoheptanedioate <=> L-Lysine + CO2 (R00451, EC 4.1.1.20). Catalysed by diaminopimelate decarboxylase: lysA (E2636_09635).

Ornithine-ammonia cycle (module M00978, partly present)
Step 1: Ammonia <=> L-Glutamine. ATP + L-Glutamate + Ammonia <=> ADP + Orthophosphate + L-Glutamine (R00253, EC 6.3.1.2). Catalysed by glutamine synthetase: glnA (E2636_09765).
Step 2: L-Glutamine <=> Carbamoyl phosphate. 2 ATP + L-Glutamine + HCO3- + H2O <=> 2 ADP + Orthophosphate + L-Glutamate + Carbamoyl phosphate (R00575, EC 6.3.5.5). Catalysed by carbamoyl-phosphate synthase large subunit: carB (E2636_10385), E2636_13045; carbamoyl-phosphate synthase small subunit: carA (E2636_10390).
Step 3: Carbamoyl phosphate <=> L-Citrulline. Carbamoyl phosphate + L-Ornithine <=> Orthophosphate + L-Citrulline (R01398, EC 2.1.3.3). Catalysed by ornithine carbamoyltransferase: argF (E2636_06030).
Step 4: L-Citrulline <=> N-(L-Arginino)succinate. ATP + L-Citrulline + L-Aspartate <=> AMP + Diphosphate + N-(L-Arginino)succinate (R01954, EC 6.3.4.5). Catalysed by argininosuccinate synthase: E2636_07675.
Step 5: N-(L-Arginino)succinate <=> L-Arginine. N-(L-Arginino)succinate <=> Fumarate + L-Arginine (R01086, EC 4.3.2.1). Catalysed by argininosuccinate lyase: argH (E2636_07680).
Step 6: L-Arginine <=> CO2 + Ammonia. Reaction R13308. No gene is listed for this step.

Phenylalanine biosynthesis, chorismate => phenylpyruvate => phenylalanine (module M00024, partly present)
Step 1: Chorismate <=> Prephenate (R01715, EC 5.4.99.5). Catalysed by chorismate mutase: aroH (E2636_09410); chorismate mutase: E2636_06490; 3-deoxy-7-phosphoheptulonate synthase / chorismate mutase: aroF.
Step 2: Prephenate <=> Phenylpyruvate. Prephenate <=> Phenylpyruvate + H2O + CO2 (R01373, EC 4.2.1.51). Catalysed by prephenate dehydratase: pheA (E2636_06495).
Step 3: Phenylpyruvate <=> L-Phenylalanine. L-Phenylalanine + 2-Oxoglutarate <=> Phenylpyruvate + L-Glutamate (R00694, EC 2.6.1.1, 2.6.1.9). Catalysed by aspartate aminotransferase: E2636_09255; histidinol-phosphate aminotransferase: E2636_09405.

Trehalose biosynthesis, D-glucose-1P => trehalose (module M00565, partly present)
Step 1: D-Glucose 1-phosphate <=> ADP-glucose. ATP + D-Glucose 1-phosphate <=> Diphosphate + ADP-glucose (R00948, EC 2.7.7.27). Catalysed by glucose-1-phosphate adenylyltransferase: glgD (E2636_08525), E2636_08530.
Step 2: ADP-glucose <=> Amylose. ADP-glucose + Amylose <=> ADP + Amylose (R02421, EC 2.4.1.21). Catalysed by starch synthase: glgA (E2636_08520).
Step 3: Amylose <=> Starch (R02110, EC 2.4.1.18). Catalysed by 1,4-alpha-glucan branching enzyme: glgB (E2636_08535).
Step 4: Starch <=> Maltodextrin. Reaction R11261. No gene is listed for this step.
Step 5: Maltodextrin <=> 1-alpha-D-[(1->4)-alpha-D-Glucosyl](n-1)-alpha-D-glucopyranoside. Reaction R01824. No gene is listed for this step.
Step 6: 1-alpha-D-[(1->4)-alpha-D-Glucosyl](n-1)-alpha-D-glucopyranoside <=> alpha,alpha-Trehalose. Reaction R11256. No gene is listed for this step.

Staphyloferrin A biosynthesis, L-ornithine => staphyloferrin A (module M00876, partly present)
Step 1: L-Ornithine <=> D-Ornithine. Reaction R00672. No gene is listed for this step.
Step 2: D-Ornithine + Citrate <=> N5-Citryl-D-ornithine. D-Ornithine + Citrate + ATP <=> N5-Citryl-D-ornithine + AMP + Diphosphate (R12353, EC 6.3.2.58). Catalysed by D-ornithine---citrate ligase: E2636_16085.
Step 3: N5-Citryl-D-ornithine + Citrate <=> Staphyloferrin A. N5-Citryl-D-ornithine + Citrate + ATP <=> Staphyloferrin A + AMP + Diphosphate (R12354, EC 6.3.2.57). Catalysed by staphyloferrin A synthase: E2636_16090.

Further reactions
  trans,trans-Farnesyl diphosphate <=> Presqualene diphosphate. 2 trans,trans-Farnesyl diphosphate <=> Diphosphate + Presqualene diphosphate (R00702, EC 2.5.1.21). Catalysed by farnesyl-diphosphate farnesyltransferase: E2636_14775.
  Presqualene diphosphate <=> Squalene. Presqualene diphosphate + NADPH + H+ <=> Diphosphate + Squalene + NADP+ (R02872, EC 2.5.1.21). Catalysed by farnesyl-diphosphate farnesyltransferase: E2636_14775.
  3-Oxo-OPC8-CoA <=> OPC6-CoA. OPC6-CoA + Acetyl-CoA <=> CoA + 3-Oxo-OPC8-CoA (R07891, EC 2.3.1.16). Catalysed by acetyl-CoA acyltransferase: E2636_04975, E2636_14240.
  3-Oxo-OPC6-CoA <=> OPC4-CoA. OPC4-CoA + Acetyl-CoA <=> CoA + 3-Oxo-OPC6-CoA (R07895, EC 2.3.1.16). Catalysed by acetyl-CoA acyltransferase: E2636_04975, E2636_14240.
  3-Oxo-OPC4-CoA <=> (+)-7-Isojasmonic acid CoA. (+)-7-Isojasmonic acid CoA + Acetyl-CoA <=> CoA + 3-Oxo-OPC4-CoA (R07899, EC 2.3.1.16). Catalysed by acetyl-CoA acyltransferase: E2636_04975, E2636_14240.
  Acetyl-CoA <=> Acetoacetyl-CoA. 2 Acetyl-CoA <=> CoA + Acetoacetyl-CoA (R00238, EC 2.3.1.16, 2.3.1.9). Catalysed by acetyl-CoA C-acetyltransferase: E2636_00305, E2636_03645, E2636_09705, E2636_13620, E2636_15700; acetyl-CoA acyltransferase: E2636_04975, E2636_14240.
  (5S,6S)-6-Amino-5-hydroxycyclohexa-1,3-diene-1-carboxylate <=> (1R,6S)-6-Amino-5-oxocyclohex-2-ene-1-carboxylate (R09707, EC 5.3.3.17). Catalysed by trans-2,3-dihydro-3-hydroxyanthranilate isomerase: E2636_16655.
  2-Phosphoglycolate <=> Glycolate. 2-Phosphoglycolate + H2O <=> Glycolate + Orthophosphate (R01334, EC 3.1.3.18). Catalysed by phosphoglycolate phosphatase: E2636_03115.
  Glycolate + Oxygen <=> Glyoxylate + Hydrogen peroxide (R00475, EC 1.1.3.15). Catalysed by glycolate dehydrogenase FAD-linked subunit: E2636_12085, E2636_15450; glycolate dehydrogenase FAD-binding subunit: E2636_15460; glycolate dehydrogenase iron-sulfur subunit: E2636_12080, E2636_15455.
  Hydrogen peroxide <=> Oxygen. 2 Hydrogen peroxide <=> Oxygen + 2 H2O (R00009, EC 1.11.1.6). Catalysed by catalase: E2636_00070, E2636_14785.
  Glyoxylate + L-Glutamate <=> 2-Oxoglutarate + Glycine. Glycine + 2-Oxoglutarate <=> Glyoxylate + L-Glutamate (R00372, EC 2.6.1.-). Catalysed by 2-aminoadipate transaminase: E2636_02835.
  Glycine <=> L-Serine. 5,10-Methylenetetrahydrofolate + Glycine + H2O <=> Tetrahydrofolate + L-Serine (R00945, EC 2.1.2.1). Catalysed by glycine hydroxymethyltransferase: E2636_13485.
  Hydroxypyruvate <=> D-Glycerate. D-Glycerate + NAD+ <=> Hydroxypyruvate + NADH + H+ (R01388, EC 1.1.1.26, 1.1.1.81). Catalysed by glyoxylate reductase: E2636_12410; glyoxylate/hydroxypyruvate/2-ketogluconate reductase: E2636_15595.
  Hydroxypyruvate <=> D-Glycerate. D-Glycerate + NADP+ <=> Hydroxypyruvate + NADPH + H+ (R01392, EC 1.1.1.79, 1.1.1.81). Catalysed by glyoxylate/hydroxypyruvate/2-ketogluconate reductase: E2636_15595.
  Glycine <=> Ammonia. Glycine + Tetrahydrofolate + NAD+ <=> 5,10-Methylenetetrahydrofolate + Ammonia + CO2 + NADH + H+ (R01221, EC 1.4.1.27). Catalysed by glycine cleavage system P protein (glycine dehydrogenase) subunit 1: E2636_07180; glycine cleavage system P protein (glycine dehydrogenase) subunit 2: E2636_07185; dihydrolipoyl dehydrogenase: lpdA (E2636_07350), E2636_08180, lpdA (E2636_10790); glycine cleavage system T protein (aminomethyltransferase): gcvT (E2636_07175); glycine cleavage system H protein: gcvH (E2636_04990).
  2-Methoxy-6-all-trans-polyprenyl-1,4-benzoquinol <=> 5-Methoxy-2-methyl-3-(all-trans-polyprenyl)benzene-1,4-diol. S-Adenosyl-L-methionine + 2-Methoxy-6-all-trans-polyprenyl-1,4-benzoquinol <=> S-Adenosyl-L-homocysteine + 5-Methoxy-2-methyl-3-(all-trans-polyprenyl)benzene-1,4-diol (R09737, EC 2.1.1.201). Catalysed by demethylmenaquinone methyltransferase / 2-methoxy-6-polyprenyl-1,4-benzoquinol methylase: E2636_09435.
  Anthraniloyl-CoA <=> 2-Methylquinolin-4-ol. Anthraniloyl-CoA + 2 Malonyl-CoA <=> 2-Methylquinolin-4-ol + 3 CO2 + 3 CoA (R12049, EC 2.3.1.-). Catalysed by acyl carrier protein: acpP (E2636_10225).
  Indoleglycerol phosphate <=> Indole. Indoleglycerol phosphate <=> Indole + D-Glyceraldehyde 3-phosphate (R02340, EC 4.2.1.20). Catalysed by tryptophan synthase alpha chain: E2636_17425; tryptophan synthase beta chain: trpB.
  L-Methionine <=> S-Adenosyl-L-methionine. Orthophosphate + Diphosphate + S-Adenosyl-L-methionine <=> ATP + L-Methionine + H2O (R00177, EC 2.5.1.6). Catalysed by S-adenosylmethionine synthetase: E2636_05495.
  2-[(L-Alanin-3-ylcarbamoyl)methyl]-2-hydroxybutanedioate <=> 2-[(2-Aminoethylcarbamoyl)methyl]-2-hydroxybutanedioate. 2-[(L-Alanin-3-ylcarbamoyl)methyl]-2-hydroxybutanedioate <=> 2-[(2-Aminoethylcarbamoyl)methyl]-2-hydroxybutanedioate + CO2 (R12309, EC 4.1.1.117). Catalysed by 2-[(L-alanin-3-ylcarbamoyl)methyl]-2-hydroxybutanedioate decarboxylase: E2636_16075.
  Octaketide bicyclic intermediate <=> (S)-Chiral alcohol. Octaketide bicyclic intermediate + NADPH + H+ <=> (S)-Chiral alcohol + NADP+ (R09306, EC 1.1.1.-). Catalysed by ketoreductase RED1: E2636_01580.
  (S)-Chiral alcohol <=> (S)-Hemiketal (R09307). Catalysed by ketoreductase RED1: E2636_01580.
  (S)-Hemiketal <=> (S)-DNPA. (S)-Hemiketal <=> (S)-DNPA + H2O (R09308, EC 4.2.1.-). Catalysed by ketoreductase RED1: E2636_01580.
  Fe-coproporphyrin III <=> Heme. Fe-coproporphyrin III + 2 S-Adenosyl-L-methionine <=> Heme + 2 CO2 + 2 5'-Deoxyadenosine + 2 L-Methionine (R12002, EC 1.3.98.6). Catalysed by AdoMet-dependent heme synthase: E2636_16300.
  Fe-coproporphyrin III <=> Heme. Fe-coproporphyrin III + 2 Hydrogen peroxide <=> Heme + 2 CO2 + 4 H2O (R11522, EC 1.3.98.5). Catalysed by hydrogen peroxide-dependent heme synthase: E2636_13785.
  L-Arogenate <=> L-Phenylalanine. L-Arogenate <=> L-Phenylalanine + H2O + CO2 (R00691, EC 4.2.1.51). Catalysed by prephenate dehydratase: pheA.
  4,4'-Diapophytoene <=> 4,4'-Diaponeurosporene. 4,4'-Diapophytoene + 3 FAD <=> 4,4'-Diaponeurosporene + 3 FADH2 (R07653, EC 1.3.8.2). Catalysed by 4,4'-diapophytoene desaturase: crtI (E2636_00230).
  trans,trans-Farnesyl diphosphate <=> di-trans,poly-cis-Undecaprenyl diphosphate. trans,trans-Farnesyl diphosphate + 8 Isopentenyl diphosphate <=> di-trans,poly-cis-Undecaprenyl diphosphate + 8 Diphosphate (R06447, EC 2.5.1.31). Catalysed by undecaprenyl diphosphate synthase: E2636_10090.
  trans,trans-Farnesyl diphosphate <=> all-trans-Heptaprenyl diphosphate. trans,trans-Farnesyl diphosphate + 4 Isopentenyl diphosphate <=> all-trans-Heptaprenyl diphosphate + 4 Diphosphate (R09247, EC 2.5.1.30). Catalysed by heptaprenyl diphosphate synthase component 1: E2636_09440; heptaprenyl diphosphate synthase component 2: hepT (E2636_09430).
  Acyl-carrier protein + Malonyl-CoA <=> Malonyl-[acyl-carrier protein]. Malonyl-CoA + Acyl-carrier protein <=> CoA + Malonyl-[acyl-carrier protein] (R01626, EC 2.3.1.39). Catalysed by [acyl-carrier-protein] S-malonyltransferase: fabD (E2636_10235).
  Acetyl-CoA <=> Malonyl-CoA. ATP + Acetyl-CoA + HCO3- <=> ADP + Orthophosphate + Malonyl-CoA (R00742, EC 6.4.1.2). Catalysed by acetyl-CoA carboxylase, biotin carboxylase subunit: accC (E2636_07255), E2636_10570; acetyl-CoA carboxylase carboxyl transferase subunit alpha: accA (E2636_05860); acetyl-CoA carboxylase carboxyl transferase subunit beta: E2636_05855; acetyl-CoA carboxylase biotin carboxyl carrier protein: accB (E2636_07250), E2636_10565.
  Acetaldehyde <=> Acetate. Acetaldehyde + NAD+ + H2O <=> Acetate + NADH + H+ (R00710, EC 1.2.1.3). Catalysed by aldehyde dehydrogenase (NAD+): E2636_08240, E2636_11065.
  Acetate <=> Acetyl-CoA. ATP + Acetate + CoA <=> AMP + Diphosphate + Acetyl-CoA (R00235, EC 6.2.1.1). Catalysed by acetyl-CoA synthetase: E2636_00310, acsA (E2636_03485), acsA (E2636_05705), E2636_14720.
  Propanoyl-CoA + Acetyl-CoA <=> 2-Methylacetoacetyl-CoA. Propanoyl-CoA + Acetyl-CoA <=> CoA + 2-Methylacetoacetyl-CoA (R00927, EC 2.3.1.16). Catalysed by acetyl-CoA acyltransferase: E2636_04975, E2636_14240.
  Acetaldehyde <=> Acetate. Acetaldehyde + NADP+ + H2O <=> Acetate + NADPH + H+ (R00711, EC 1.2.1.-). Catalysed by aldehyde dehydrogenase: E2636_17505.
  Malonyl-CoA <=> Dodecanoyl-[acyl-carrier protein]. Malonyl-CoA + Acetyl-CoA <=> Dodecanoyl-[acyl-carrier protein] (R11671). Catalysed by 3-oxoacyl-[acyl-carrier protein] reductase: E2636_01505, fabG (E2636_07920), E2636_09930, fabG (E2636_10230), E2636_16360; enoyl-[acyl-carrier protein] reductase I: fabI (E2636_11290); [acyl-carrier-protein] S-malonyltransferase: fabD.
  L-Phenylalanine <=> Phenylpyruvate. L-Phenylalanine + H2O + NAD+ <=> Phenylpyruvate + Ammonia + NADH + H+ (R00688, EC 1.4.1.20). Catalysed by phenylalanine dehydrogenase: E2636_08200.
  L-Aspartate <=> Oxaloacetate. L-Aspartate + 2-Oxoglutarate <=> Oxaloacetate + L-Glutamate (R00355, EC 2.6.1.1). Catalysed by aspartate aminotransferase: E2636_09255.
  Oxaloacetate <=> Phosphoenolpyruvate. ATP + Oxaloacetate <=> ADP + Phosphoenolpyruvate + CO2 (R00341, EC 4.1.1.49). Catalysed by phosphoenolpyruvate carboxykinase (ATP): pckA (E2636_05490).
  sn-Glycerol 1-phosphate <=> Heptaprenylglyceryl phosphate. sn-Glycerol 1-phosphate + all-trans-Heptaprenyl diphosphate <=> Heptaprenylglyceryl phosphate + Diphosphate (R12699, EC 2.5.1.-). Catalysed by heptaprenylglyceryl phosphate synthase: E2636_02640.
  Heptaprenylglycerol <=> Diacetylheptaprenylglycerol. Heptaprenylglycerol + 2 Acetyl-CoA <=> Diacetylheptaprenylglycerol + 2 CoA (R12701, EC 2.3.1.-). Catalysed by heptaprenylglycerol acetyltransferase: E2636_04735.
  Pyruvate <=> Phosphoenolpyruvate. ATP + Pyruvate <=> ADP + Phosphoenolpyruvate (R00200, EC 2.7.1.40). Catalysed by pyruvate kinase: pyk (E2636_05870).
  Pyruvate <=> Acetyl-CoA. Pyruvate + CoA + NAD+ <=> Acetyl-CoA + CO2 + NADH + H+ (R00209, EC 1.2.1.104). Catalysed by pyruvate dehydrogenase E1 component subunit alpha: pdhA (E2636_10805); pyruvate dehydrogenase E1 component subunit beta: E2636_10800; dihydrolipoyl dehydrogenase: lpdA, E2636_08180; pyruvate dehydrogenase E2 component (dihydrolipoyllysine-residue acetyltransferase): E2636_10795.
  Sinapyl alcohol <=> Syringyl lignin (R03919, EC 1.11.1.21). Catalysed by catalase-peroxidase: katG (E2636_01265), katG (E2636_17835).
  L-Tyrosine <=> 3-(4-Hydroxyphenyl)pyruvate. L-Tyrosine + H2O + Oxygen <=> 3-(4-Hydroxyphenyl)pyruvate + Ammonia + Hydrogen peroxide (R00729, EC 1.4.3.2). Catalysed by L-amino-acid oxidase: E2636_12345.
  L-Tyrosine <=> 3-(4-Hydroxyphenyl)pyruvate. L-Tyrosine + 2-Oxoglutarate <=> 3-(4-Hydroxyphenyl)pyruvate + L-Glutamate (R00734, EC 2.6.1.1, 2.6.1.9). Catalysed by aspartate aminotransferase: E2636_09255; histidinol-phosphate aminotransferase: E2636_09405.
  L-Tyrosine <=> 3-(4-Hydroxyphenyl)pyruvate. L-Tyrosine + H2O + NAD+ <=> 3-(4-Hydroxyphenyl)pyruvate + Ammonia + NADH + H+ (R09830, EC 1.4.1.20). Catalysed by phenylalanine dehydrogenase: E2636_08200.
  Coniferyl alcohol <=> Guaiacyl lignin (R02596, EC 1.11.1.21). Catalysed by catalase-peroxidase: katG.
  4-Coumaryl alcohol <=> p-Hydroxyphenyl lignin (R04007, EC 1.11.1.21). Catalysed by catalase-peroxidase: katG.
  Dimethylallyl diphosphate <=> tRNA containing 6-isopentenyladenosine. Dimethylallyl diphosphate + tRNA adenine <=> Diphosphate + tRNA containing 6-isopentenyladenosine (R01122, EC 2.5.1.75). Catalysed by tRNA dimethylallyltransferase: miaA (E2636_09795).
  Dimethylallyl diphosphate <=> 1-Hydroxy-2-methyl-2-butenyl 4-diphosphate. Dimethylallyl diphosphate + 2 Oxidized ferredoxin + H2O <=> 1-Hydroxy-2-methyl-2-butenyl 4-diphosphate + 2 Reduced ferredoxin + 2 H+ (R08210, EC 1.17.7.4). Catalysed by 4-hydroxy-3-methylbut-2-en-1-yl diphosphate reductase: E2636_06995.
  Menaquinone <=> Menaquinol. Menaquinone + H+ + NADH <=> Menaquinol + NAD+ (R02964, EC 1.6.5.2). Catalysed by NAD(P)H dehydrogenase (quinone): wrbA (E2636_04240).
  Phylloquinol <=> Phylloquinone. Phylloquinone + NADH + H+ <=> Phylloquinol + NAD+ (R03816, EC 1.6.5.2). Catalysed by NAD(P)H dehydrogenase (quinone): wrbA.
  L-Valine <=> 3-Methyl-2-oxobutanoic acid. L-Valine + H2O + NAD+ <=> 3-Methyl-2-oxobutanoic acid + Ammonia + NADH + H+ (R01434, EC 1.4.1.9). Catalysed by leucine dehydrogenase: E2636_07340.
  L-Isoleucine <=> (S)-3-Methyl-2-oxopentanoic acid. L-Isoleucine + NAD+ + H2O <=> (S)-3-Methyl-2-oxopentanoic acid + Ammonia + NADH + H+ (R02196, EC 1.4.1.9). Catalysed by leucine dehydrogenase: E2636_07340.
  2-Oxoglutarate <=> Succinyl-CoA. 2-Oxoglutarate + CoA + NAD+ <=> Succinyl-CoA + CO2 + NADH + H+ (R08549, EC 1.2.1.105). Catalysed by 2-oxoglutarate dehydrogenase E1 component: E2636_08480; dihydrolipoyl dehydrogenase: lpdA, E2636_08180; 2-oxoglutarate dehydrogenase E2 component (dihydrolipoamide succinyltransferase): odhB (E2636_08475).
  L-Glutamate <=> 2-Oxoglutarate. 2 L-Glutamate + NADP+ <=> L-Glutamine + 2-Oxoglutarate + NADPH + H+ (R00114, EC 1.4.1.13). Catalysed by glutamate synthase (NADPH) large chain: gltB (E2636_17115); glutamate synthase (NADPH) small chain: E2636_17110.
  L-Glutamate <=> N-Acetyl-L-glutamate. Acetyl-CoA + L-Glutamate <=> CoA + N-Acetyl-L-glutamate (R00259, EC 2.3.1.1). Catalysed by glutamate N-acetyltransferase / amino-acid N-acetyltransferase: argJ (E2636_03405).
  N-Acetyl-L-glutamate <=> N-Acetyl-L-glutamate 5-phosphate. ATP + N-Acetyl-L-glutamate <=> ADP + N-Acetyl-L-glutamate 5-phosphate (R02649, EC 2.7.2.8). Catalysed by acetylglutamate kinase: argB (E2636_03400).
  Uroporphyrinogen I <=> Coproporphyrinogen I. Uroporphyrinogen I <=> Coproporphyrinogen I + 4 CO2 (R04972, EC 4.1.1.37). Catalysed by uroporphyrinogen decarboxylase: hemE.
  Coproporphyrinogen III <=> Coproporphyrin III. Coproporphyrinogen III + 3 Oxygen <=> Coproporphyrin III + 3 Hydrogen peroxide (R04178, EC 1.3.3.15). Catalysed by protoporphyrinogen/coproporphyrinogen III oxidase: hemY.
  Heme <=> Heme O. Heme + H2O + trans,trans-Farnesyl diphosphate <=> Heme O + Diphosphate (R07411, EC 2.5.1.141). Catalysed by heme o synthase: E2636_10695.
  3-Phospho-D-glycerate <=> 3-Phospho-D-glyceroyl phosphate. ATP + 3-Phospho-D-glycerate <=> ADP + 3-Phospho-D-glyceroyl phosphate (R01512, EC 2.7.2.3). Catalysed by phosphoglycerate kinase: E2636_04855.
  3-Phospho-D-glycerate <=> 3-Phosphonooxypyruvate. 3-Phospho-D-glycerate + NAD+ <=> 3-Phosphonooxypyruvate + NADH + H+ (R01513, EC 1.1.1.95). Catalysed by D-3-phosphoglycerate dehydrogenase / 2-oxoglutarate reductase: E2636_01605, E2636_15610.
  L-Serine <=> Pyruvate. L-Serine <=> Pyruvate + Ammonia (R00220, EC 4.3.1.17, 4.3.1.19). Catalysed by L-serine dehydratase: sdaAA (E2636_10255), sdaAB (E2636_10260); threonine dehydratase: E2636_00800, eutB (E2636_15875).
  L-Serine <=> O-Phospho-L-serine. O-Phospho-L-serine + H2O <=> L-Serine + Orthophosphate (R00582, EC 3.1.3.3). Catalysed by phosphoserine phosphatase: E2636_01610.
  L-Cystathionine <=> L-Cysteine. L-Cystathionine + H2O <=> L-Cysteine + Ammonia + 2-Oxobutanoate (R01001, EC 4.4.1.1). Catalysed by cystathionine gamma-lyase / homocysteine desulfhydrase: E2636_04660.
  L-Cystathionine <=> L-Homocysteine. L-Cystathionine + H2O <=> L-Homocysteine + Ammonia + Pyruvate (R01286, EC 4.4.1.13). Catalysed by cysteine-S-conjugate beta-lyase: E2636_05230.
  2-(2'-Methylthio)ethylmalic acid <=> 3-(2'-Methylthio)ethylmalic acid (R08620, EC 4.2.1.170). Catalysed by 3-isopropylmalate/(R)-2-methylmalate dehydratase large subunit: leuC.
  2-Oxo-5-methylthiopentanoic acid <=> Homomethionine. 2-Oxo-5-methylthiopentanoic acid + L-Amino acid <=> Homomethionine + 2-Oxo acid (R08622, EC 2.6.1.-). Catalysed by branched-chain amino acid aminotransferase: ilvE, E2636_17770.
  D-Glycerate <=> 2-Phospho-D-glycerate. D-Glycerate + ATP <=> 2-Phospho-D-glycerate + ADP (R08572, EC 2.7.1.165). Catalysed by glycerate 2-kinase: E2636_15025.
  2-Phospho-D-glycerate <=> Phosphoenolpyruvate. 2-Phospho-D-glycerate <=> Phosphoenolpyruvate + H2O (R00658, EC 4.2.1.11). Catalysed by enolase 1/2/3: E2636_04870.
  2-Phospho-D-glycerate <=> 3-Phospho-D-glycerate (R01518, EC 5.4.2.11, 5.4.2.12). Catalysed by 2,3-bisphosphoglycerate-dependent phosphoglycerate mutase: E2636_01685; 2,3-bisphosphoglycerate-independent phosphoglycerate mutase: E2636_04865.
  Ammonia <=> L-Glutamine. L-Glutamine + H2O <=> L-Glutamate + Ammonia (R00256, EC 3.5.1.2, 6.3.5.5). Catalysed by carbamoyl-phosphate synthase large subunit: carB, E2636_13045; carbamoyl-phosphate synthase small subunit: carA; phosphoribosylformylglycinamidine synthase subunit PurQ / glutaminase: purQ (E2636_02585).
  L-Proline <=> (S)-1-Pyrroline-5-carboxylate. L-Proline + NAD+ <=> (S)-1-Pyrroline-5-carboxylate + NADH + H+ (R01248, EC 1.5.1.2). Catalysed by pyrroline-5-carboxylate reductase: proC (E2636_07660).
  L-Proline <=> (S)-1-Pyrroline-5-carboxylate. L-Proline + NADP+ <=> (S)-1-Pyrroline-5-carboxylate + NADPH + H+ (R01251, EC 1.5.1.2). Catalysed by pyrroline-5-carboxylate reductase: proC.
  L-Proline <=> (S)-1-Pyrroline-5-carboxylate. L-Proline + Quinone <=> (S)-1-Pyrroline-5-carboxylate + Hydroquinone (R01253, EC 1.5.5.2). Catalysed by proline dehydrogenase: E2636_15150.
  ATP + Glycerol <=> ADP + sn-Glycerol 3-phosphate (R00847, EC 2.7.1.30). Catalysed by glycerol kinase: glpK (E2636_12500), glpK (E2636_16505).
  Links D-Glyceraldehyde and D-Glycerate. D-Glyceraldehyde + NAD+ + H2O <=> D-Glycerate + NADH + H+ (R01752, EC 1.2.1.3). Catalysed by aldehyde dehydrogenase (NAD+): E2636_08240, E2636_11065.
  CDP-diacylglycerol <=> Phosphatidylserine. CDP-diacylglycerol + L-Serine <=> CMP + Phosphatidylserine (R01800, EC 2.7.8.8). Catalysed by CDP-diacylglycerol---serine O-phosphatidyltransferase: pssA (E2636_02990), pssA (E2636_06750).
  Phosphatidylserine <=> Phosphatidylethanolamine. Phosphatidylserine <=> Phosphatidylethanolamine + CO2 (R02055, EC 4.1.1.65). Catalysed by phosphatidylserine decarboxylase: E2636_06755.
  Phosphatidate <=> CDP-diacylglycerol. CTP + Phosphatidate <=> Diphosphate + CDP-diacylglycerol (R01799, EC 2.7.7.41). Catalysed by phosphatidate cytidylyltransferase: E2636_10085.
  Phosphatidate <=> 1-Acyl-sn-glycerol 3-phosphate. Phosphatidate + CoA <=> 1-Acyl-sn-glycerol 3-phosphate + Acyl-CoA (R02241, EC 2.3.1.51). Catalysed by 1-acyl-sn-glycerol-3-phosphate acyltransferase: E2636_09495.
